Urea cycle in Staphylococcus aureus subsp aureus 21262
Subsystem of AGORA2 Staphylococcus aureus subsp aureus 21262, a genome-scale metabolic model of Staphylococcus aureus subsp aureus 21262, version 2.01. It holds 6 reactions and 7 genes.

- Acetyl-CoA + L-glutamate -> N-acetyl-L-glutamate(2-) + CoA + H+ in the cytosol. N-acetylglutamate synthase (EC 2.3.1.1), encoded by 904745.3.2101_19_1.peg or 904745.3.2101_19_1.peg. MetaNetX MNXR30582.
- N(2)-acetyl-L-ornithine + H2O <-> Acetate + Ornithine in the cytosol. Acetylornithine deacetylase, reversible (EC 3.5.1.14, 3.5.1.16), encoded by 904745.3.2103_15.peg or 904745.3.664.peg. MetaNetX MNXR30607.
- Carbamoyl phosphate + Ornithine <-> L-citrulline + H+ + phosphate in the cytosol. ornithine carbamoyltransferase (EC 2.1.3.3), encoded by 904745.3.1761_21.peg or 904745.3.595_21.peg. MetaNetX MNXR51003.
- 2-acetamido-5-oxopentanoate + NADP+ + phosphate <-> N-acetyl-L-gamma-glutamyl phosphate(3-) + H+ + NADPH in the cytosol. N-acetyl-g-glutamyl-phosphate reductase (EC 1.2.1.38), encoded by 904745.3.2100_5.peg. MetaNetX MNXR571.
- L-arginine + H2O -> Ornithine + Urea in the cytosol. Arginase (EC 3.5.3.1), encoded by SA21262_RS16605. Rhea 20572; KEGG R00551; MetaNetX MNXR95945.
- S-Adenosylmethioninamine + Putrescine -> 5-Methylthioadenosine + H+ + Spermidine in the cytosol. Spermidine Synthase (EC 2.5.1.16), no gene assigned. KEGG R01920; MetaNetX MNXR95860.